Fatty acid activation (cytosolic) in Homo sapiens (part 3 of 6)
Subsystem of ecModel_batch (SysBioChalmers/EnzymeConstrained_humanModels), a genome-scale metabolic model of Homo sapiens. It holds 1286 reactions and 17 genes.

445. (No8)
   0.0095785 prot_Q9ULC5 [extracellular] + pmet_HMR_0255 [cytosol] => (13Z)-octadecenoyl-CoA [cytosol] + AMP [cytosol] + PPi [cytosol]
   Genes: ACSL5

446. (No9)
   0.0095785 prot_A0A087WXM9 [extracellular] + pmet_HMR_0255 [cytosol] => (13Z)-octadecenoyl-CoA [cytosol] + AMP [cytosol] + PPi [cytosol]
   Genes: MEIKIN

447. (arm)
   AMP + cis-vaccenoyl-CoA + PPi => pmet_HMR_0259  (cytosol)
   Genes: ACSL4 or ACSBG1 or ACSL3 or ACSBG2 or SLC27A2 or ACSL1 or ACSL6 or ACSL5 or MEIKIN

448. (No1)
   0.00023148 prot_O60488 [extracellular] + pmet_HMR_0259 [cytosol] => ATP [cytosol] + cis-vaccenic acid [cytosol] + CoA [cytosol]
   Genes: ACSL4

449. (reversible) (arm)
   ATP + cis-vaccenic acid + CoA => pmet_HMR_0259_REV  (cytosol)
   Genes: ACSL4 or ACSBG1 or ACSL3 or ACSBG2 or SLC27A2 or ACSL1 or ACSL6 or ACSL5 or MEIKIN

450. (reversible) (No1)
   0.0095785 prot_O60488 [extracellular] + pmet_HMR_0259_REV [cytosol] => AMP [cytosol] + cis-vaccenoyl-CoA [cytosol] + PPi [cytosol]
   Genes: ACSL4

451. (reversible) (No2)
   0.0095785 prot_Q96GR2 [extracellular] + pmet_HMR_0259_REV [cytosol] => AMP [cytosol] + cis-vaccenoyl-CoA [cytosol] + PPi [cytosol]
   Genes: ACSBG1

452. (reversible) (No3)
   0.0095785 prot_O95573 [extracellular] + pmet_HMR_0259_REV [cytosol] => AMP [cytosol] + cis-vaccenoyl-CoA [cytosol] + PPi [cytosol]
   Genes: ACSL3

453. (reversible) (No4)
   0.0095785 prot_Q5FVE4 [extracellular] + pmet_HMR_0259_REV [cytosol] => AMP [cytosol] + cis-vaccenoyl-CoA [cytosol] + PPi [cytosol]
   Genes: ACSBG2

454. (reversible) (No5)
   0.0095785 prot_O14975 [extracellular] + pmet_HMR_0259_REV [cytosol] => AMP [cytosol] + cis-vaccenoyl-CoA [cytosol] + PPi [cytosol]
   Genes: SLC27A2

455. (reversible) (No6)
   0.0095785 prot_P33121 [extracellular] + pmet_HMR_0259_REV [cytosol] => AMP [cytosol] + cis-vaccenoyl-CoA [cytosol] + PPi [cytosol]
   Genes: ACSL1

456. (reversible) (No7)
   0.0095785 prot_Q9UKU0 [extracellular] + pmet_HMR_0259_REV [cytosol] => AMP [cytosol] + cis-vaccenoyl-CoA [cytosol] + PPi [cytosol]
   Genes: ACSL6

457. (reversible) (No8)
   0.0095785 prot_Q9ULC5 [extracellular] + pmet_HMR_0259_REV [cytosol] => AMP [cytosol] + cis-vaccenoyl-CoA [cytosol] + PPi [cytosol]
   Genes: ACSL5

458. (reversible) (No9)
   0.0095785 prot_A0A087WXM9 [extracellular] + pmet_HMR_0259_REV [cytosol] => AMP [cytosol] + cis-vaccenoyl-CoA [cytosol] + PPi [cytosol]
   Genes: MEIKIN

459. (No2)
   0.00023148 prot_Q96GR2 [extracellular] + pmet_HMR_0259 [cytosol] => ATP [cytosol] + cis-vaccenic acid [cytosol] + CoA [cytosol]
   Genes: ACSBG1

460. (No3)
   0.00023148 prot_O95573 [extracellular] + pmet_HMR_0259 [cytosol] => ATP [cytosol] + cis-vaccenic acid [cytosol] + CoA [cytosol]
   Genes: ACSL3

461. (No4)
   0.00023148 prot_Q5FVE4 [extracellular] + pmet_HMR_0259 [cytosol] => ATP [cytosol] + cis-vaccenic acid [cytosol] + CoA [cytosol]
   Genes: ACSBG2

462. (No5)
   0.00023148 prot_O14975 [extracellular] + pmet_HMR_0259 [cytosol] => ATP [cytosol] + cis-vaccenic acid [cytosol] + CoA [cytosol]
   Genes: SLC27A2

463. (No6)
   0.00023148 prot_P33121 [extracellular] + pmet_HMR_0259 [cytosol] => ATP [cytosol] + cis-vaccenic acid [cytosol] + CoA [cytosol]
   Genes: ACSL1

464. (No7)
   0.00023148 prot_Q9UKU0 [extracellular] + pmet_HMR_0259 [cytosol] => ATP [cytosol] + cis-vaccenic acid [cytosol] + CoA [cytosol]
   Genes: ACSL6

465. (No8)
   0.00023148 prot_Q9ULC5 [extracellular] + pmet_HMR_0259 [cytosol] => ATP [cytosol] + cis-vaccenic acid [cytosol] + CoA [cytosol]
   Genes: ACSL5

466. (No9)
   0.00023148 prot_A0A087WXM9 [extracellular] + pmet_HMR_0259 [cytosol] => ATP [cytosol] + cis-vaccenic acid [cytosol] + CoA [cytosol]
   Genes: MEIKIN

467. (arm)
   (9E)-octadecenoyl-CoA + AMP + PPi => pmet_HMR_0267  (cytosol)
   Genes: ACSL4 or ACSBG1 or ACSL3 or ACSBG2 or SLC27A2 or ACSL1 or ACSL6 or ACSL5 or MEIKIN

468. (No1)
   0.00023148 prot_O60488 [extracellular] + pmet_HMR_0267 [cytosol] => ATP [cytosol] + CoA [cytosol] + elaidate [cytosol]
   Genes: ACSL4

469. (reversible) (arm)
   ATP + CoA + elaidate => pmet_HMR_0267_REV  (cytosol)
   Genes: ACSL4 or ACSBG1 or ACSL3 or ACSBG2 or SLC27A2 or ACSL1 or ACSL6 or ACSL5 or MEIKIN

470. (reversible) (No1)
   0.0095785 prot_O60488 [extracellular] + pmet_HMR_0267_REV [cytosol] => (9E)-octadecenoyl-CoA [cytosol] + AMP [cytosol] + PPi [cytosol]
   Genes: ACSL4

471. (reversible) (No2)
   0.0095785 prot_Q96GR2 [extracellular] + pmet_HMR_0267_REV [cytosol] => (9E)-octadecenoyl-CoA [cytosol] + AMP [cytosol] + PPi [cytosol]
   Genes: ACSBG1

472. (reversible) (No3)
   0.0095785 prot_O95573 [extracellular] + pmet_HMR_0267_REV [cytosol] => (9E)-octadecenoyl-CoA [cytosol] + AMP [cytosol] + PPi [cytosol]
   Genes: ACSL3

473. (reversible) (No4)
   0.0095785 prot_Q5FVE4 [extracellular] + pmet_HMR_0267_REV [cytosol] => (9E)-octadecenoyl-CoA [cytosol] + AMP [cytosol] + PPi [cytosol]
   Genes: ACSBG2

474. (reversible) (No5)
   0.0095785 prot_O14975 [extracellular] + pmet_HMR_0267_REV [cytosol] => (9E)-octadecenoyl-CoA [cytosol] + AMP [cytosol] + PPi [cytosol]
   Genes: SLC27A2

475. (reversible) (No6)
   0.0095785 prot_P33121 [extracellular] + pmet_HMR_0267_REV [cytosol] => (9E)-octadecenoyl-CoA [cytosol] + AMP [cytosol] + PPi [cytosol]
   Genes: ACSL1

476. (reversible) (No7)
   0.0095785 prot_Q9UKU0 [extracellular] + pmet_HMR_0267_REV [cytosol] => (9E)-octadecenoyl-CoA [cytosol] + AMP [cytosol] + PPi [cytosol]
   Genes: ACSL6

477. (reversible) (No8)
   0.0095785 prot_Q9ULC5 [extracellular] + pmet_HMR_0267_REV [cytosol] => (9E)-octadecenoyl-CoA [cytosol] + AMP [cytosol] + PPi [cytosol]
   Genes: ACSL5

478. (reversible) (No9)
   0.0095785 prot_A0A087WXM9 [extracellular] + pmet_HMR_0267_REV [cytosol] => (9E)-octadecenoyl-CoA [cytosol] + AMP [cytosol] + PPi [cytosol]
   Genes: MEIKIN

479. (No2)
   0.00023148 prot_Q96GR2 [extracellular] + pmet_HMR_0267 [cytosol] => ATP [cytosol] + CoA [cytosol] + elaidate [cytosol]
   Genes: ACSBG1

480. (No3)
   0.00023148 prot_O95573 [extracellular] + pmet_HMR_0267 [cytosol] => ATP [cytosol] + CoA [cytosol] + elaidate [cytosol]
   Genes: ACSL3

481. (No4)
   0.00023148 prot_Q5FVE4 [extracellular] + pmet_HMR_0267 [cytosol] => ATP [cytosol] + CoA [cytosol] + elaidate [cytosol]
   Genes: ACSBG2

482. (No5)
   0.00023148 prot_O14975 [extracellular] + pmet_HMR_0267 [cytosol] => ATP [cytosol] + CoA [cytosol] + elaidate [cytosol]
   Genes: SLC27A2

483. (No6)
   0.00023148 prot_P33121 [extracellular] + pmet_HMR_0267 [cytosol] => ATP [cytosol] + CoA [cytosol] + elaidate [cytosol]
   Genes: ACSL1

484. (No7)
   0.00023148 prot_Q9UKU0 [extracellular] + pmet_HMR_0267 [cytosol] => ATP [cytosol] + CoA [cytosol] + elaidate [cytosol]
   Genes: ACSL6

485. (No8)
   0.00023148 prot_Q9ULC5 [extracellular] + pmet_HMR_0267 [cytosol] => ATP [cytosol] + CoA [cytosol] + elaidate [cytosol]
   Genes: ACSL5

486. (No9)
   0.00023148 prot_A0A087WXM9 [extracellular] + pmet_HMR_0267 [cytosol] => ATP [cytosol] + CoA [cytosol] + elaidate [cytosol]
   Genes: MEIKIN

487. (arm)
   (6Z,9Z)-octadecadienoic acid + ATP + CoA => pmet_HMR_0275  (cytosol)
   Genes: ACSL4 or ACSBG1 or ACSL3 or ACSBG2 or SLC27A2 or ACSL1 or ACSL6 or ACSL5 or MEIKIN

488. (No1)
   0.0095785 prot_O60488 [extracellular] + pmet_HMR_0275 [cytosol] => (6Z,9Z)-octadecadienoyl-CoA [cytosol] + AMP [cytosol] + PPi [cytosol]
   Genes: ACSL4

489. (reversible) (arm)
   (6Z,9Z)-octadecadienoyl-CoA + AMP + PPi => pmet_HMR_0275_REV  (cytosol)
   Genes: ACSL4 or ACSBG1 or ACSL3 or ACSBG2 or SLC27A2 or ACSL1 or ACSL6 or ACSL5 or MEIKIN

490. (reversible) (No1)
   0.00023148 prot_O60488 [extracellular] + pmet_HMR_0275_REV [cytosol] => (6Z,9Z)-octadecadienoic acid [cytosol] + ATP [cytosol] + CoA [cytosol]
   Genes: ACSL4

491. (reversible) (No2)
   0.00023148 prot_Q96GR2 [extracellular] + pmet_HMR_0275_REV [cytosol] => (6Z,9Z)-octadecadienoic acid [cytosol] + ATP [cytosol] + CoA [cytosol]
   Genes: ACSBG1

492. (reversible) (No3)
   0.00023148 prot_O95573 [extracellular] + pmet_HMR_0275_REV [cytosol] => (6Z,9Z)-octadecadienoic acid [cytosol] + ATP [cytosol] + CoA [cytosol]
   Genes: ACSL3

493. (reversible) (No4)
   0.00023148 prot_Q5FVE4 [extracellular] + pmet_HMR_0275_REV [cytosol] => (6Z,9Z)-octadecadienoic acid [cytosol] + ATP [cytosol] + CoA [cytosol]
   Genes: ACSBG2

494. (reversible) (No5)
   0.00023148 prot_O14975 [extracellular] + pmet_HMR_0275_REV [cytosol] => (6Z,9Z)-octadecadienoic acid [cytosol] + ATP [cytosol] + CoA [cytosol]
   Genes: SLC27A2

495. (reversible) (No6)
   0.00023148 prot_P33121 [extracellular] + pmet_HMR_0275_REV [cytosol] => (6Z,9Z)-octadecadienoic acid [cytosol] + ATP [cytosol] + CoA [cytosol]
   Genes: ACSL1

496. (reversible) (No7)
   0.00023148 prot_Q9UKU0 [extracellular] + pmet_HMR_0275_REV [cytosol] => (6Z,9Z)-octadecadienoic acid [cytosol] + ATP [cytosol] + CoA [cytosol]
   Genes: ACSL6

497. (reversible) (No8)
   0.00023148 prot_Q9ULC5 [extracellular] + pmet_HMR_0275_REV [cytosol] => (6Z,9Z)-octadecadienoic acid [cytosol] + ATP [cytosol] + CoA [cytosol]
   Genes: ACSL5

498. (reversible) (No9)
   0.00023148 prot_A0A087WXM9 [extracellular] + pmet_HMR_0275_REV [cytosol] => (6Z,9Z)-octadecadienoic acid [cytosol] + ATP [cytosol] + CoA [cytosol]
   Genes: MEIKIN

499. (No2)
   0.0095785 prot_Q96GR2 [extracellular] + pmet_HMR_0275 [cytosol] => (6Z,9Z)-octadecadienoyl-CoA [cytosol] + AMP [cytosol] + PPi [cytosol]
   Genes: ACSBG1

500. (No3)
   0.0095785 prot_O95573 [extracellular] + pmet_HMR_0275 [cytosol] => (6Z,9Z)-octadecadienoyl-CoA [cytosol] + AMP [cytosol] + PPi [cytosol]
   Genes: ACSL3

501. (No4)
   0.0095785 prot_Q5FVE4 [extracellular] + pmet_HMR_0275 [cytosol] => (6Z,9Z)-octadecadienoyl-CoA [cytosol] + AMP [cytosol] + PPi [cytosol]
   Genes: ACSBG2

502. (No5)
   0.0095785 prot_O14975 [extracellular] + pmet_HMR_0275 [cytosol] => (6Z,9Z)-octadecadienoyl-CoA [cytosol] + AMP [cytosol] + PPi [cytosol]
   Genes: SLC27A2

503. (No6)
   0.0095785 prot_P33121 [extracellular] + pmet_HMR_0275 [cytosol] => (6Z,9Z)-octadecadienoyl-CoA [cytosol] + AMP [cytosol] + PPi [cytosol]
   Genes: ACSL1

504. (No7)
   0.0095785 prot_Q9UKU0 [extracellular] + pmet_HMR_0275 [cytosol] => (6Z,9Z)-octadecadienoyl-CoA [cytosol] + AMP [cytosol] + PPi [cytosol]
   Genes: ACSL6

505. (No8)
   0.0095785 prot_Q9ULC5 [extracellular] + pmet_HMR_0275 [cytosol] => (6Z,9Z)-octadecadienoyl-CoA [cytosol] + AMP [cytosol] + PPi [cytosol]
   Genes: ACSL5

506. (No9)
   0.0095785 prot_A0A087WXM9 [extracellular] + pmet_HMR_0275 [cytosol] => (6Z,9Z)-octadecadienoyl-CoA [cytosol] + AMP [cytosol] + PPi [cytosol]
   Genes: MEIKIN

507. (arm)
   AMP + nonadecanoyl-CoA + PPi => pmet_HMR_0279  (cytosol)
   Genes: ACSL4 or ACSBG1 or ACSL3 or ACSBG2 or SLC27A2 or ACSL1 or ACSL6 or ACSL5 or MEIKIN

508. (No1)
   0.00023148 prot_O60488 [extracellular] + pmet_HMR_0279 [cytosol] => ATP [cytosol] + CoA [cytosol] + nonadecylic acid [cytosol]
   Genes: ACSL4

509. (reversible) (arm)
   ATP + CoA + nonadecylic acid => pmet_HMR_0279_REV  (cytosol)
   Genes: ACSL4 or ACSBG1 or ACSL3 or ACSBG2 or SLC27A2 or ACSL1 or ACSL6 or ACSL5 or MEIKIN

510. (reversible) (No1)
   0.0095785 prot_O60488 [extracellular] + pmet_HMR_0279_REV [cytosol] => AMP [cytosol] + nonadecanoyl-CoA [cytosol] + PPi [cytosol]
   Genes: ACSL4

511. (reversible) (No2)
   0.0095785 prot_Q96GR2 [extracellular] + pmet_HMR_0279_REV [cytosol] => AMP [cytosol] + nonadecanoyl-CoA [cytosol] + PPi [cytosol]
   Genes: ACSBG1

512. (reversible) (No3)
   0.0095785 prot_O95573 [extracellular] + pmet_HMR_0279_REV [cytosol] => AMP [cytosol] + nonadecanoyl-CoA [cytosol] + PPi [cytosol]
   Genes: ACSL3

513. (reversible) (No4)
   0.0095785 prot_Q5FVE4 [extracellular] + pmet_HMR_0279_REV [cytosol] => AMP [cytosol] + nonadecanoyl-CoA [cytosol] + PPi [cytosol]
   Genes: ACSBG2

514. (reversible) (No5)
   0.0095785 prot_O14975 [extracellular] + pmet_HMR_0279_REV [cytosol] => AMP [cytosol] + nonadecanoyl-CoA [cytosol] + PPi [cytosol]
   Genes: SLC27A2

515. (reversible) (No6)
   0.0095785 prot_P33121 [extracellular] + pmet_HMR_0279_REV [cytosol] => AMP [cytosol] + nonadecanoyl-CoA [cytosol] + PPi [cytosol]
   Genes: ACSL1

516. (reversible) (No7)
   0.0095785 prot_Q9UKU0 [extracellular] + pmet_HMR_0279_REV [cytosol] => AMP [cytosol] + nonadecanoyl-CoA [cytosol] + PPi [cytosol]
   Genes: ACSL6

517. (reversible) (No8)
   0.0095785 prot_Q9ULC5 [extracellular] + pmet_HMR_0279_REV [cytosol] => AMP [cytosol] + nonadecanoyl-CoA [cytosol] + PPi [cytosol]
   Genes: ACSL5

518. (reversible) (No9)
   0.0095785 prot_A0A087WXM9 [extracellular] + pmet_HMR_0279_REV [cytosol] => AMP [cytosol] + nonadecanoyl-CoA [cytosol] + PPi [cytosol]
   Genes: MEIKIN

519. (No2)
   0.00023148 prot_Q96GR2 [extracellular] + pmet_HMR_0279 [cytosol] => ATP [cytosol] + CoA [cytosol] + nonadecylic acid [cytosol]
   Genes: ACSBG1

520. (No3)
   0.00023148 prot_O95573 [extracellular] + pmet_HMR_0279 [cytosol] => ATP [cytosol] + CoA [cytosol] + nonadecylic acid [cytosol]
   Genes: ACSL3

521. (No4)
   0.00023148 prot_Q5FVE4 [extracellular] + pmet_HMR_0279 [cytosol] => ATP [cytosol] + CoA [cytosol] + nonadecylic acid [cytosol]
   Genes: ACSBG2

522. (No5)
   0.00023148 prot_O14975 [extracellular] + pmet_HMR_0279 [cytosol] => ATP [cytosol] + CoA [cytosol] + nonadecylic acid [cytosol]
   Genes: SLC27A2

523. (No6)
   0.00023148 prot_P33121 [extracellular] + pmet_HMR_0279 [cytosol] => ATP [cytosol] + CoA [cytosol] + nonadecylic acid [cytosol]
   Genes: ACSL1

524. (No7)
   0.00023148 prot_Q9UKU0 [extracellular] + pmet_HMR_0279 [cytosol] => ATP [cytosol] + CoA [cytosol] + nonadecylic acid [cytosol]
   Genes: ACSL6

525. (No8)
   0.00023148 prot_Q9ULC5 [extracellular] + pmet_HMR_0279 [cytosol] => ATP [cytosol] + CoA [cytosol] + nonadecylic acid [cytosol]
   Genes: ACSL5

526. (No9)
   0.00023148 prot_A0A087WXM9 [extracellular] + pmet_HMR_0279 [cytosol] => ATP [cytosol] + CoA [cytosol] + nonadecylic acid [cytosol]
   Genes: MEIKIN

527. (arm)
   AMP + eicosanoyl-CoA + PPi => pmet_HMR_0283  (cytosol)
   Genes: ACSL4 or ACSBG1 or ACSL3 or ACSBG2 or SLC27A2 or ACSL1 or ACSL6 or ACSL5 or MEIKIN

528. (No1)
   0.00023148 prot_O60488 [extracellular] + pmet_HMR_0283 [cytosol] => ATP [cytosol] + CoA [cytosol] + eicosanoate [cytosol]
   Genes: ACSL4

529. (reversible) (arm)
   ATP + CoA + eicosanoate => pmet_HMR_0283_REV  (cytosol)
   Genes: ACSL4 or ACSBG1 or ACSL3 or ACSBG2 or SLC27A2 or ACSL1 or ACSL6 or ACSL5 or MEIKIN

530. (reversible) (No1)
   0.0095785 prot_O60488 [extracellular] + pmet_HMR_0283_REV [cytosol] => AMP [cytosol] + eicosanoyl-CoA [cytosol] + PPi [cytosol]
   Genes: ACSL4

531. (reversible) (No2)
   0.0095785 prot_Q96GR2 [extracellular] + pmet_HMR_0283_REV [cytosol] => AMP [cytosol] + eicosanoyl-CoA [cytosol] + PPi [cytosol]
   Genes: ACSBG1

532. (reversible) (No3)
   0.0095785 prot_O95573 [extracellular] + pmet_HMR_0283_REV [cytosol] => AMP [cytosol] + eicosanoyl-CoA [cytosol] + PPi [cytosol]
   Genes: ACSL3

533. (reversible) (No4)
   0.0095785 prot_Q5FVE4 [extracellular] + pmet_HMR_0283_REV [cytosol] => AMP [cytosol] + eicosanoyl-CoA [cytosol] + PPi [cytosol]
   Genes: ACSBG2

534. (reversible) (No5)
   0.0095785 prot_O14975 [extracellular] + pmet_HMR_0283_REV [cytosol] => AMP [cytosol] + eicosanoyl-CoA [cytosol] + PPi [cytosol]
   Genes: SLC27A2

535. (reversible) (No6)
   0.0095785 prot_P33121 [extracellular] + pmet_HMR_0283_REV [cytosol] => AMP [cytosol] + eicosanoyl-CoA [cytosol] + PPi [cytosol]
   Genes: ACSL1

536. (reversible) (No7)
   0.0095785 prot_Q9UKU0 [extracellular] + pmet_HMR_0283_REV [cytosol] => AMP [cytosol] + eicosanoyl-CoA [cytosol] + PPi [cytosol]
   Genes: ACSL6

537. (reversible) (No8)
   0.0095785 prot_Q9ULC5 [extracellular] + pmet_HMR_0283_REV [cytosol] => AMP [cytosol] + eicosanoyl-CoA [cytosol] + PPi [cytosol]
   Genes: ACSL5

538. (reversible) (No9)
   0.0095785 prot_A0A087WXM9 [extracellular] + pmet_HMR_0283_REV [cytosol] => AMP [cytosol] + eicosanoyl-CoA [cytosol] + PPi [cytosol]
   Genes: MEIKIN

539. (No2)
   0.00023148 prot_Q96GR2 [extracellular] + pmet_HMR_0283 [cytosol] => ATP [cytosol] + CoA [cytosol] + eicosanoate [cytosol]
   Genes: ACSBG1

540. (No3)
   0.00023148 prot_O95573 [extracellular] + pmet_HMR_0283 [cytosol] => ATP [cytosol] + CoA [cytosol] + eicosanoate [cytosol]
   Genes: ACSL3

541. (No4)
   0.00023148 prot_Q5FVE4 [extracellular] + pmet_HMR_0283 [cytosol] => ATP [cytosol] + CoA [cytosol] + eicosanoate [cytosol]
   Genes: ACSBG2

542. (No5)
   0.00023148 prot_O14975 [extracellular] + pmet_HMR_0283 [cytosol] => ATP [cytosol] + CoA [cytosol] + eicosanoate [cytosol]
   Genes: SLC27A2

543. (No6)
   0.00023148 prot_P33121 [extracellular] + pmet_HMR_0283 [cytosol] => ATP [cytosol] + CoA [cytosol] + eicosanoate [cytosol]
   Genes: ACSL1

544. (No7)
   0.00023148 prot_Q9UKU0 [extracellular] + pmet_HMR_0283 [cytosol] => ATP [cytosol] + CoA [cytosol] + eicosanoate [cytosol]
   Genes: ACSL6

545. (No8)
   0.00023148 prot_Q9ULC5 [extracellular] + pmet_HMR_0283 [cytosol] => ATP [cytosol] + CoA [cytosol] + eicosanoate [cytosol]
   Genes: ACSL5

546. (No9)
   0.00023148 prot_A0A087WXM9 [extracellular] + pmet_HMR_0283 [cytosol] => ATP [cytosol] + CoA [cytosol] + eicosanoate [cytosol]
   Genes: MEIKIN

547. (arm)
   (13Z)-eicosenoic acid + ATP + CoA => pmet_HMR_0289  (cytosol)
   Genes: ACSL4 or ACSBG1 or ACSL3 or ACSBG2 or SLC27A2 or ACSL1 or ACSL6 or ACSL5 or MEIKIN

548. (No1)
   0.0095785 prot_O60488 [extracellular] + pmet_HMR_0289 [cytosol] => (13Z)-eicosenoyl-CoA [cytosol] + AMP [cytosol] + PPi [cytosol]
   Genes: ACSL4

549. (reversible) (arm)
   (13Z)-eicosenoyl-CoA + AMP + PPi => pmet_HMR_0289_REV  (cytosol)
   Genes: ACSL4 or ACSBG1 or ACSL3 or ACSBG2 or SLC27A2 or ACSL1 or ACSL6 or ACSL5 or MEIKIN

550. (reversible) (No1)
   0.00023148 prot_O60488 [extracellular] + pmet_HMR_0289_REV [cytosol] => (13Z)-eicosenoic acid [cytosol] + ATP [cytosol] + CoA [cytosol]
   Genes: ACSL4

551. (reversible) (No2)
   0.00023148 prot_Q96GR2 [extracellular] + pmet_HMR_0289_REV [cytosol] => (13Z)-eicosenoic acid [cytosol] + ATP [cytosol] + CoA [cytosol]
   Genes: ACSBG1

552. (reversible) (No3)
   0.00023148 prot_O95573 [extracellular] + pmet_HMR_0289_REV [cytosol] => (13Z)-eicosenoic acid [cytosol] + ATP [cytosol] + CoA [cytosol]
   Genes: ACSL3

553. (reversible) (No4)
   0.00023148 prot_Q5FVE4 [extracellular] + pmet_HMR_0289_REV [cytosol] => (13Z)-eicosenoic acid [cytosol] + ATP [cytosol] + CoA [cytosol]
   Genes: ACSBG2

554. (reversible) (No5)
   0.00023148 prot_O14975 [extracellular] + pmet_HMR_0289_REV [cytosol] => (13Z)-eicosenoic acid [cytosol] + ATP [cytosol] + CoA [cytosol]
   Genes: SLC27A2

555. (reversible) (No6)
   0.00023148 prot_P33121 [extracellular] + pmet_HMR_0289_REV [cytosol] => (13Z)-eicosenoic acid [cytosol] + ATP [cytosol] + CoA [cytosol]
   Genes: ACSL1

556. (reversible) (No7)
   0.00023148 prot_Q9UKU0 [extracellular] + pmet_HMR_0289_REV [cytosol] => (13Z)-eicosenoic acid [cytosol] + ATP [cytosol] + CoA [cytosol]
   Genes: ACSL6

557. (reversible) (No8)
   0.00023148 prot_Q9ULC5 [extracellular] + pmet_HMR_0289_REV [cytosol] => (13Z)-eicosenoic acid [cytosol] + ATP [cytosol] + CoA [cytosol]
   Genes: ACSL5

558. (reversible) (No9)
   0.00023148 prot_A0A087WXM9 [extracellular] + pmet_HMR_0289_REV [cytosol] => (13Z)-eicosenoic acid [cytosol] + ATP [cytosol] + CoA [cytosol]
   Genes: MEIKIN

559. (No2)
   0.0095785 prot_Q96GR2 [extracellular] + pmet_HMR_0289 [cytosol] => (13Z)-eicosenoyl-CoA [cytosol] + AMP [cytosol] + PPi [cytosol]
   Genes: ACSBG1

560. (No3)
   0.0095785 prot_O95573 [extracellular] + pmet_HMR_0289 [cytosol] => (13Z)-eicosenoyl-CoA [cytosol] + AMP [cytosol] + PPi [cytosol]
   Genes: ACSL3

561. (No4)
   0.0095785 prot_Q5FVE4 [extracellular] + pmet_HMR_0289 [cytosol] => (13Z)-eicosenoyl-CoA [cytosol] + AMP [cytosol] + PPi [cytosol]
   Genes: ACSBG2

562. (No5)
   0.0095785 prot_O14975 [extracellular] + pmet_HMR_0289 [cytosol] => (13Z)-eicosenoyl-CoA [cytosol] + AMP [cytosol] + PPi [cytosol]
   Genes: SLC27A2

563. (No6)
   0.0095785 prot_P33121 [extracellular] + pmet_HMR_0289 [cytosol] => (13Z)-eicosenoyl-CoA [cytosol] + AMP [cytosol] + PPi [cytosol]
   Genes: ACSL1

564. (No7)
   0.0095785 prot_Q9UKU0 [extracellular] + pmet_HMR_0289 [cytosol] => (13Z)-eicosenoyl-CoA [cytosol] + AMP [cytosol] + PPi [cytosol]
   Genes: ACSL6

565. (No8)
   0.0095785 prot_Q9ULC5 [extracellular] + pmet_HMR_0289 [cytosol] => (13Z)-eicosenoyl-CoA [cytosol] + AMP [cytosol] + PPi [cytosol]
   Genes: ACSL5

566. (No9)
   0.0095785 prot_A0A087WXM9 [extracellular] + pmet_HMR_0289 [cytosol] => (13Z)-eicosenoyl-CoA [cytosol] + AMP [cytosol] + PPi [cytosol]
   Genes: MEIKIN

567. (arm)
   (11Z)-eicosenoyl-CoA + AMP + PPi => pmet_HMR_0293  (cytosol)
   Genes: ACSL4 or ACSBG1 or ACSL3 or ACSBG2 or SLC27A2 or ACSL1 or ACSL6 or ACSL5 or MEIKIN

568. (No1)
   0.00023148 prot_O60488 [extracellular] + pmet_HMR_0293 [cytosol] => ATP [cytosol] + cis-gondoic acid [cytosol] + CoA [cytosol]
   Genes: ACSL4

569. (reversible) (arm)
   ATP + cis-gondoic acid + CoA => pmet_HMR_0293_REV  (cytosol)
   Genes: ACSL4 or ACSBG1 or ACSL3 or ACSBG2 or SLC27A2 or ACSL1 or ACSL6 or ACSL5 or MEIKIN

570. (reversible) (No1)
   0.0095785 prot_O60488 [extracellular] + pmet_HMR_0293_REV [cytosol] => (11Z)-eicosenoyl-CoA [cytosol] + AMP [cytosol] + PPi [cytosol]
   Genes: ACSL4

571. (reversible) (No2)
   0.0095785 prot_Q96GR2 [extracellular] + pmet_HMR_0293_REV [cytosol] => (11Z)-eicosenoyl-CoA [cytosol] + AMP [cytosol] + PPi [cytosol]
   Genes: ACSBG1

572. (reversible) (No3)
   0.0095785 prot_O95573 [extracellular] + pmet_HMR_0293_REV [cytosol] => (11Z)-eicosenoyl-CoA [cytosol] + AMP [cytosol] + PPi [cytosol]
   Genes: ACSL3

573. (reversible) (No4)
   0.0095785 prot_Q5FVE4 [extracellular] + pmet_HMR_0293_REV [cytosol] => (11Z)-eicosenoyl-CoA [cytosol] + AMP [cytosol] + PPi [cytosol]
   Genes: ACSBG2

574. (reversible) (No5)
   0.0095785 prot_O14975 [extracellular] + pmet_HMR_0293_REV [cytosol] => (11Z)-eicosenoyl-CoA [cytosol] + AMP [cytosol] + PPi [cytosol]
   Genes: SLC27A2

575. (reversible) (No6)
   0.0095785 prot_P33121 [extracellular] + pmet_HMR_0293_REV [cytosol] => (11Z)-eicosenoyl-CoA [cytosol] + AMP [cytosol] + PPi [cytosol]
   Genes: ACSL1

576. (reversible) (No7)
   0.0095785 prot_Q9UKU0 [extracellular] + pmet_HMR_0293_REV [cytosol] => (11Z)-eicosenoyl-CoA [cytosol] + AMP [cytosol] + PPi [cytosol]
   Genes: ACSL6

577. (reversible) (No8)
   0.0095785 prot_Q9ULC5 [extracellular] + pmet_HMR_0293_REV [cytosol] => (11Z)-eicosenoyl-CoA [cytosol] + AMP [cytosol] + PPi [cytosol]
   Genes: ACSL5

578. (reversible) (No9)
   0.0095785 prot_A0A087WXM9 [extracellular] + pmet_HMR_0293_REV [cytosol] => (11Z)-eicosenoyl-CoA [cytosol] + AMP [cytosol] + PPi [cytosol]
   Genes: MEIKIN

579. (No2)
   0.00023148 prot_Q96GR2 [extracellular] + pmet_HMR_0293 [cytosol] => ATP [cytosol] + cis-gondoic acid [cytosol] + CoA [cytosol]
   Genes: ACSBG1

580. (No3)
   0.00023148 prot_O95573 [extracellular] + pmet_HMR_0293 [cytosol] => ATP [cytosol] + cis-gondoic acid [cytosol] + CoA [cytosol]
   Genes: ACSL3

581. (No4)
   0.00023148 prot_Q5FVE4 [extracellular] + pmet_HMR_0293 [cytosol] => ATP [cytosol] + cis-gondoic acid [cytosol] + CoA [cytosol]
   Genes: ACSBG2

582. (No5)
   0.00023148 prot_O14975 [extracellular] + pmet_HMR_0293 [cytosol] => ATP [cytosol] + cis-gondoic acid [cytosol] + CoA [cytosol]
   Genes: SLC27A2

583. (No6)
   0.00023148 prot_P33121 [extracellular] + pmet_HMR_0293 [cytosol] => ATP [cytosol] + cis-gondoic acid [cytosol] + CoA [cytosol]
   Genes: ACSL1

584. (No7)
   0.00023148 prot_Q9UKU0 [extracellular] + pmet_HMR_0293 [cytosol] => ATP [cytosol] + cis-gondoic acid [cytosol] + CoA [cytosol]
   Genes: ACSL6

585. (No8)
   0.00023148 prot_Q9ULC5 [extracellular] + pmet_HMR_0293 [cytosol] => ATP [cytosol] + cis-gondoic acid [cytosol] + CoA [cytosol]
   Genes: ACSL5

586. (No9)
   0.00023148 prot_A0A087WXM9 [extracellular] + pmet_HMR_0293 [cytosol] => ATP [cytosol] + cis-gondoic acid [cytosol] + CoA [cytosol]
   Genes: MEIKIN

587. (arm)
   9-eicosenoic acid + ATP + CoA => pmet_HMR_0297  (cytosol)
   Genes: ACSL4 or ACSBG1 or ACSL3 or ACSBG2 or SLC27A2 or ACSL1 or ACSL6 or ACSL5 or MEIKIN

588. (No1)
   0.0095785 prot_O60488 [extracellular] + pmet_HMR_0297 [cytosol] => 9-eicosenoyl-CoA [cytosol] + AMP [cytosol] + PPi [cytosol]
   Genes: ACSL4

589. (reversible) (arm)
   9-eicosenoyl-CoA + AMP + PPi => pmet_HMR_0297_REV  (cytosol)
   Genes: ACSL4 or ACSBG1 or ACSL3 or ACSBG2 or SLC27A2 or ACSL1 or ACSL6 or ACSL5 or MEIKIN

590. (reversible) (No1)
   0.00023148 prot_O60488 [extracellular] + pmet_HMR_0297_REV [cytosol] => 9-eicosenoic acid [cytosol] + ATP [cytosol] + CoA [cytosol]
   Genes: ACSL4

591. (reversible) (No2)
   0.00023148 prot_Q96GR2 [extracellular] + pmet_HMR_0297_REV [cytosol] => 9-eicosenoic acid [cytosol] + ATP [cytosol] + CoA [cytosol]
   Genes: ACSBG1

592. (reversible) (No3)
   0.00023148 prot_O95573 [extracellular] + pmet_HMR_0297_REV [cytosol] => 9-eicosenoic acid [cytosol] + ATP [cytosol] + CoA [cytosol]
   Genes: ACSL3

593. (reversible) (No4)
   0.00023148 prot_Q5FVE4 [extracellular] + pmet_HMR_0297_REV [cytosol] => 9-eicosenoic acid [cytosol] + ATP [cytosol] + CoA [cytosol]
   Genes: ACSBG2

594. (reversible) (No5)
   0.00023148 prot_O14975 [extracellular] + pmet_HMR_0297_REV [cytosol] => 9-eicosenoic acid [cytosol] + ATP [cytosol] + CoA [cytosol]
   Genes: SLC27A2

595. (reversible) (No6)
   0.00023148 prot_P33121 [extracellular] + pmet_HMR_0297_REV [cytosol] => 9-eicosenoic acid [cytosol] + ATP [cytosol] + CoA [cytosol]
   Genes: ACSL1

596. (reversible) (No7)
   0.00023148 prot_Q9UKU0 [extracellular] + pmet_HMR_0297_REV [cytosol] => 9-eicosenoic acid [cytosol] + ATP [cytosol] + CoA [cytosol]
   Genes: ACSL6

597. (reversible) (No8)
   0.00023148 prot_Q9ULC5 [extracellular] + pmet_HMR_0297_REV [cytosol] => 9-eicosenoic acid [cytosol] + ATP [cytosol] + CoA [cytosol]
   Genes: ACSL5

598. (reversible) (No9)
   0.00023148 prot_A0A087WXM9 [extracellular] + pmet_HMR_0297_REV [cytosol] => 9-eicosenoic acid [cytosol] + ATP [cytosol] + CoA [cytosol]
   Genes: MEIKIN

599. (No2)
   0.0095785 prot_Q96GR2 [extracellular] + pmet_HMR_0297 [cytosol] => 9-eicosenoyl-CoA [cytosol] + AMP [cytosol] + PPi [cytosol]
   Genes: ACSBG1

600. (No3)
   0.0095785 prot_O95573 [extracellular] + pmet_HMR_0297 [cytosol] => 9-eicosenoyl-CoA [cytosol] + AMP [cytosol] + PPi [cytosol]
   Genes: ACSL3

601. (No4)
   0.0095785 prot_Q5FVE4 [extracellular] + pmet_HMR_0297 [cytosol] => 9-eicosenoyl-CoA [cytosol] + AMP [cytosol] + PPi [cytosol]
   Genes: ACSBG2

602. (No5)
   0.0095785 prot_O14975 [extracellular] + pmet_HMR_0297 [cytosol] => 9-eicosenoyl-CoA [cytosol] + AMP [cytosol] + PPi [cytosol]
   Genes: SLC27A2

603. (No6)
   0.0095785 prot_P33121 [extracellular] + pmet_HMR_0297 [cytosol] => 9-eicosenoyl-CoA [cytosol] + AMP [cytosol] + PPi [cytosol]
   Genes: ACSL1

604. (No7)
   0.0095785 prot_Q9UKU0 [extracellular] + pmet_HMR_0297 [cytosol] => 9-eicosenoyl-CoA [cytosol] + AMP [cytosol] + PPi [cytosol]
   Genes: ACSL6

605. (No8)
   0.0095785 prot_Q9ULC5 [extracellular] + pmet_HMR_0297 [cytosol] => 9-eicosenoyl-CoA [cytosol] + AMP [cytosol] + PPi [cytosol]
   Genes: ACSL5

606. (No9)
   0.0095785 prot_A0A087WXM9 [extracellular] + pmet_HMR_0297 [cytosol] => 9-eicosenoyl-CoA [cytosol] + AMP [cytosol] + PPi [cytosol]
   Genes: MEIKIN

607. (arm)
   (8Z,11Z)-eicosadienoyl-CoA + AMP + PPi => pmet_HMR_0301  (cytosol)
   Genes: ACSL4 or ACSBG1 or ACSL3 or ACSBG2 or SLC27A2 or ACSL1 or ACSL6 or ACSL5 or MEIKIN

608. (No1)
   0.00023148 prot_O60488 [extracellular] + pmet_HMR_0301 [cytosol] => 8,11-eicosadienoic acid [cytosol] + ATP [cytosol] + CoA [cytosol]
   Genes: ACSL4

609. (reversible) (arm)
   8,11-eicosadienoic acid + ATP + CoA => pmet_HMR_0301_REV  (cytosol)
   Genes: ACSL4 or ACSBG1 or ACSL3 or ACSBG2 or SLC27A2 or ACSL1 or ACSL6 or ACSL5 or MEIKIN

610. (reversible) (No1)
   0.0095785 prot_O60488 [extracellular] + pmet_HMR_0301_REV [cytosol] => (8Z,11Z)-eicosadienoyl-CoA [cytosol] + AMP [cytosol] + PPi [cytosol]
   Genes: ACSL4

611. (reversible) (No2)
   0.0095785 prot_Q96GR2 [extracellular] + pmet_HMR_0301_REV [cytosol] => (8Z,11Z)-eicosadienoyl-CoA [cytosol] + AMP [cytosol] + PPi [cytosol]
   Genes: ACSBG1

612. (reversible) (No3)
   0.0095785 prot_O95573 [extracellular] + pmet_HMR_0301_REV [cytosol] => (8Z,11Z)-eicosadienoyl-CoA [cytosol] + AMP [cytosol] + PPi [cytosol]
   Genes: ACSL3

613. (reversible) (No4)
   0.0095785 prot_Q5FVE4 [extracellular] + pmet_HMR_0301_REV [cytosol] => (8Z,11Z)-eicosadienoyl-CoA [cytosol] + AMP [cytosol] + PPi [cytosol]
   Genes: ACSBG2

614. (reversible) (No5)
   0.0095785 prot_O14975 [extracellular] + pmet_HMR_0301_REV [cytosol] => (8Z,11Z)-eicosadienoyl-CoA [cytosol] + AMP [cytosol] + PPi [cytosol]
   Genes: SLC27A2

615. (reversible) (No6)
   0.0095785 prot_P33121 [extracellular] + pmet_HMR_0301_REV [cytosol] => (8Z,11Z)-eicosadienoyl-CoA [cytosol] + AMP [cytosol] + PPi [cytosol]
   Genes: ACSL1

616. (reversible) (No7)
   0.0095785 prot_Q9UKU0 [extracellular] + pmet_HMR_0301_REV [cytosol] => (8Z,11Z)-eicosadienoyl-CoA [cytosol] + AMP [cytosol] + PPi [cytosol]
   Genes: ACSL6

617. (reversible) (No8)
   0.0095785 prot_Q9ULC5 [extracellular] + pmet_HMR_0301_REV [cytosol] => (8Z,11Z)-eicosadienoyl-CoA [cytosol] + AMP [cytosol] + PPi [cytosol]
   Genes: ACSL5

618. (reversible) (No9)
   0.0095785 prot_A0A087WXM9 [extracellular] + pmet_HMR_0301_REV [cytosol] => (8Z,11Z)-eicosadienoyl-CoA [cytosol] + AMP [cytosol] + PPi [cytosol]
   Genes: MEIKIN

619. (No2)
   0.00023148 prot_Q96GR2 [extracellular] + pmet_HMR_0301 [cytosol] => 8,11-eicosadienoic acid [cytosol] + ATP [cytosol] + CoA [cytosol]
   Genes: ACSBG1

620. (No3)
   0.00023148 prot_O95573 [extracellular] + pmet_HMR_0301 [cytosol] => 8,11-eicosadienoic acid [cytosol] + ATP [cytosol] + CoA [cytosol]
   Genes: ACSL3

621. (No4)
   0.00023148 prot_Q5FVE4 [extracellular] + pmet_HMR_0301 [cytosol] => 8,11-eicosadienoic acid [cytosol] + ATP [cytosol] + CoA [cytosol]
   Genes: ACSBG2

622. (No5)
   0.00023148 prot_O14975 [extracellular] + pmet_HMR_0301 [cytosol] => 8,11-eicosadienoic acid [cytosol] + ATP [cytosol] + CoA [cytosol]
   Genes: SLC27A2

623. (No6)
   0.00023148 prot_P33121 [extracellular] + pmet_HMR_0301 [cytosol] => 8,11-eicosadienoic acid [cytosol] + ATP [cytosol] + CoA [cytosol]
   Genes: ACSL1

624. (No7)
   0.00023148 prot_Q9UKU0 [extracellular] + pmet_HMR_0301 [cytosol] => 8,11-eicosadienoic acid [cytosol] + ATP [cytosol] + CoA [cytosol]
   Genes: ACSL6

625. (No8)
   0.00023148 prot_Q9ULC5 [extracellular] + pmet_HMR_0301 [cytosol] => 8,11-eicosadienoic acid [cytosol] + ATP [cytosol] + CoA [cytosol]
   Genes: ACSL5

626. (No9)
   0.00023148 prot_A0A087WXM9 [extracellular] + pmet_HMR_0301 [cytosol] => 8,11-eicosadienoic acid [cytosol] + ATP [cytosol] + CoA [cytosol]
   Genes: MEIKIN

627. (arm)
   (5Z,8Z,11Z)-eicosatrienoyl-CoA + AMP + H+ + PPi => pmet_HMR_0305  (cytosol)
   Genes: ACSL4 or ACSBG1 or ACSL3 or ACSBG2 or SLC27A2 or ACSL1 or ACSL6 or ACSL5 or MEIKIN

628. (No1)
   0.00023148 prot_O60488 [extracellular] + pmet_HMR_0305 [cytosol] => ATP [cytosol] + CoA [cytosol] + mead acid [cytosol]
   Genes: ACSL4

629. (reversible) (arm)
   ATP + CoA + mead acid => pmet_HMR_0305_REV  (cytosol)
   Genes: ACSL4 or ACSBG1 or ACSL3 or ACSBG2 or SLC27A2 or ACSL1 or ACSL6 or ACSL5 or MEIKIN

630. (reversible) (No1)
   0.0095785 prot_O60488 [extracellular] + pmet_HMR_0305_REV [cytosol] => (5Z,8Z,11Z)-eicosatrienoyl-CoA [cytosol] + AMP [cytosol] + H+ [cytosol] + PPi [cytosol]
   Genes: ACSL4

631. (reversible) (No2)
   0.0095785 prot_Q96GR2 [extracellular] + pmet_HMR_0305_REV [cytosol] => (5Z,8Z,11Z)-eicosatrienoyl-CoA [cytosol] + AMP [cytosol] + H+ [cytosol] + PPi [cytosol]
   Genes: ACSBG1

632. (reversible) (No3)
   0.0095785 prot_O95573 [extracellular] + pmet_HMR_0305_REV [cytosol] => (5Z,8Z,11Z)-eicosatrienoyl-CoA [cytosol] + AMP [cytosol] + H+ [cytosol] + PPi [cytosol]
   Genes: ACSL3

633. (reversible) (No4)
   0.0095785 prot_Q5FVE4 [extracellular] + pmet_HMR_0305_REV [cytosol] => (5Z,8Z,11Z)-eicosatrienoyl-CoA [cytosol] + AMP [cytosol] + H+ [cytosol] + PPi [cytosol]
   Genes: ACSBG2

634. (reversible) (No5)
   0.0095785 prot_O14975 [extracellular] + pmet_HMR_0305_REV [cytosol] => (5Z,8Z,11Z)-eicosatrienoyl-CoA [cytosol] + AMP [cytosol] + H+ [cytosol] + PPi [cytosol]
   Genes: SLC27A2

635. (reversible) (No6)
   0.0095785 prot_P33121 [extracellular] + pmet_HMR_0305_REV [cytosol] => (5Z,8Z,11Z)-eicosatrienoyl-CoA [cytosol] + AMP [cytosol] + H+ [cytosol] + PPi [cytosol]
   Genes: ACSL1

636. (reversible) (No7)
   0.0095785 prot_Q9UKU0 [extracellular] + pmet_HMR_0305_REV [cytosol] => (5Z,8Z,11Z)-eicosatrienoyl-CoA [cytosol] + AMP [cytosol] + H+ [cytosol] + PPi [cytosol]
   Genes: ACSL6

637. (reversible) (No8)
   0.0095785 prot_Q9ULC5 [extracellular] + pmet_HMR_0305_REV [cytosol] => (5Z,8Z,11Z)-eicosatrienoyl-CoA [cytosol] + AMP [cytosol] + H+ [cytosol] + PPi [cytosol]
   Genes: ACSL5

638. (reversible) (No9)
   0.0095785 prot_A0A087WXM9 [extracellular] + pmet_HMR_0305_REV [cytosol] => (5Z,8Z,11Z)-eicosatrienoyl-CoA [cytosol] + AMP [cytosol] + H+ [cytosol] + PPi [cytosol]
   Genes: MEIKIN

639. (No2)
   0.00023148 prot_Q96GR2 [extracellular] + pmet_HMR_0305 [cytosol] => ATP [cytosol] + CoA [cytosol] + mead acid [cytosol]
   Genes: ACSBG1

640. (No3)
   0.00023148 prot_O95573 [extracellular] + pmet_HMR_0305 [cytosol] => ATP [cytosol] + CoA [cytosol] + mead acid [cytosol]
   Genes: ACSL3

641. (No4)
   0.00023148 prot_Q5FVE4 [extracellular] + pmet_HMR_0305 [cytosol] => ATP [cytosol] + CoA [cytosol] + mead acid [cytosol]
   Genes: ACSBG2

642. (No5)
   0.00023148 prot_O14975 [extracellular] + pmet_HMR_0305 [cytosol] => ATP [cytosol] + CoA [cytosol] + mead acid [cytosol]
   Genes: SLC27A2

643. (No6)
   0.00023148 prot_P33121 [extracellular] + pmet_HMR_0305 [cytosol] => ATP [cytosol] + CoA [cytosol] + mead acid [cytosol]
   Genes: ACSL1

644. (No7)
   0.00023148 prot_Q9UKU0 [extracellular] + pmet_HMR_0305 [cytosol] => ATP [cytosol] + CoA [cytosol] + mead acid [cytosol]
   Genes: ACSL6

645. (No8)
   0.00023148 prot_Q9ULC5 [extracellular] + pmet_HMR_0305 [cytosol] => ATP [cytosol] + CoA [cytosol] + mead acid [cytosol]
   Genes: ACSL5

646. (No9)
   0.00023148 prot_A0A087WXM9 [extracellular] + pmet_HMR_0305 [cytosol] => ATP [cytosol] + CoA [cytosol] + mead acid [cytosol]
   Genes: MEIKIN

647. (arm)
   AMP + heneicosanoyl-CoA + PPi => pmet_HMR_0309  (cytosol)
   Genes: ACSL4 or ACSBG1 or ACSL3 or ACSBG2 or SLC27A2 or ACSL1 or ACSL6 or ACSL5 or MEIKIN

648. (No1)
   0.00023148 prot_O60488 [extracellular] + pmet_HMR_0309 [cytosol] => ATP [cytosol] + CoA [cytosol] + henicosanoic acid [cytosol]
   Genes: ACSL4

649. (reversible) (arm)
   ATP + CoA + henicosanoic acid => pmet_HMR_0309_REV  (cytosol)
   Genes: ACSL4 or ACSBG1 or ACSL3 or ACSBG2 or SLC27A2 or ACSL1 or ACSL6 or ACSL5 or MEIKIN

650. (reversible) (No1)
   0.0095785 prot_O60488 [extracellular] + pmet_HMR_0309_REV [cytosol] => AMP [cytosol] + heneicosanoyl-CoA [cytosol] + PPi [cytosol]
   Genes: ACSL4

651. (reversible) (No2)
   0.0095785 prot_Q96GR2 [extracellular] + pmet_HMR_0309_REV [cytosol] => AMP [cytosol] + heneicosanoyl-CoA [cytosol] + PPi [cytosol]
   Genes: ACSBG1

652. (reversible) (No3)
   0.0095785 prot_O95573 [extracellular] + pmet_HMR_0309_REV [cytosol] => AMP [cytosol] + heneicosanoyl-CoA [cytosol] + PPi [cytosol]
   Genes: ACSL3

653. (reversible) (No4)
   0.0095785 prot_Q5FVE4 [extracellular] + pmet_HMR_0309_REV [cytosol] => AMP [cytosol] + heneicosanoyl-CoA [cytosol] + PPi [cytosol]
   Genes: ACSBG2

654. (reversible) (No5)
   0.0095785 prot_O14975 [extracellular] + pmet_HMR_0309_REV [cytosol] => AMP [cytosol] + heneicosanoyl-CoA [cytosol] + PPi [cytosol]
   Genes: SLC27A2

655. (reversible) (No6)
   0.0095785 prot_P33121 [extracellular] + pmet_HMR_0309_REV [cytosol] => AMP [cytosol] + heneicosanoyl-CoA [cytosol] + PPi [cytosol]
   Genes: ACSL1

656. (reversible) (No7)
   0.0095785 prot_Q9UKU0 [extracellular] + pmet_HMR_0309_REV [cytosol] => AMP [cytosol] + heneicosanoyl-CoA [cytosol] + PPi [cytosol]
   Genes: ACSL6

657. (reversible) (No8)
   0.0095785 prot_Q9ULC5 [extracellular] + pmet_HMR_0309_REV [cytosol] => AMP [cytosol] + heneicosanoyl-CoA [cytosol] + PPi [cytosol]
   Genes: ACSL5

658. (reversible) (No9)
   0.0095785 prot_A0A087WXM9 [extracellular] + pmet_HMR_0309_REV [cytosol] => AMP [cytosol] + heneicosanoyl-CoA [cytosol] + PPi [cytosol]
   Genes: MEIKIN

659. (No2)
   0.00023148 prot_Q96GR2 [extracellular] + pmet_HMR_0309 [cytosol] => ATP [cytosol] + CoA [cytosol] + henicosanoic acid [cytosol]
   Genes: ACSBG1